One subsystem of Recon3D (esig626/Metabolic_Networks), a genome-scale metabolic model of Homo sapiens: 107 reactions and 75 genes.

- Oxygen + Beta-Carotene -> 2 Retinal in the cytosol. Beta-Carotene Dioxygenase (EC 1.14.99.36), encoded by BCO1. PMID 10799297, 11401432, 1503811.
- H2O + NAD+ + Retinal -> 2 H+ + NADH + All-Trans-Retinoate in the cytosol. Retinal Dehydrogenase (EC 1.2.1.36), no gene assigned. PMID 1503811.
- Oxygen + 2 All-Trans-Retinoate -> 2 4-Oxo-13-Cis-Retinoate in the cytosol. 4-Oxo-Retinoic Acid Formation (Oxidation), no gene assigned. PMID 1503811.
- 4-Oxo-13-Cis-Retinoate <-> 13-Cis-Oxo-Retinoic Acid in the cytosol. 13-Cis-4-Oxo-Retinoic Acid Isomerase (EC 1.2.1.36), no gene assigned. PMID 1503811.
- Oxygen + H+ + NADPH + All-Trans-Retinoate -> H2O + NADP+ + 4 Hydroxy Retinoic Acid in the cytosol. Retinoic Acid Hydroxylation (P450) (EC 1.14.14.1), no gene assigned. PMID 1503811.
- All-Trans-Retinoate <-> 13-Cis-Retinoate in the cytosol. 13-Cis-Retinoic Acid Isomerase, encoded by GSTM1 or GSTM1. PMID 1503811, 9677409, 9806904.
- Oxygen + 2 13-Cis-Retinoate -> 2 13-Cis-Oxo-Retinoic Acid in the cytosol. 13-Cis-4-Oxo-Retinoic Acid Formation (Oxidation), no gene assigned. PMID 1503811.
- 2 Oxygen + 2 H+ + 2 NADPH + 13-Cis-Retinoate -> 3 H2O + 2 NADP+ + 4-Oxo-13-Cis-Retinoate in the cytosol. RE1942 (EC 2.3.1.154), no gene assigned. PMID 10823918, 12091498.
- Uridine-5'-Diphosphate-Glucuronate + 13-Cis-Retinoate -> Uridine Diphosphate + 13-Cis-Retinoyl Glucuronide in the cytosol. Glucuronosyltransferase (EC 2.4.1.17), encoded by UGT1A1. PMID 10702251.
- Oxygen + H+ + NADPH + 13-Cis-Retinoate -> H2O + NADP+ + 5,6-Epoxy-13-Cis-Retinoate in the cytosol. RE2248, no gene assigned. PMID 11221542.
- Oxygen + H+ + NADPH + 13-Cis-Retinoate -> H2O + NADP+ + 5,8-Epoxy-13-Cis-Retinoate in the cytosol. RE2249 (EC 2.3.1.13), no gene assigned. PMID 11221542.
- ATP + CoA + All-Trans-Retinoate -> AMP + Diphosphate + Retinoyl Coenzyme A in the cytosol. Retinoyl Coenzyme A Formation (EC 1.1.1.105), no gene assigned. PMID 1503811.
- Oxygen + H+ + NADPH + All-Trans-Retinoate -> H2O + NADP+ + 18-Hydroxy-All-Trans-Retinoate in the cytosol. RE1943 (EC 2.3.1.154), no gene assigned. PMID 10823918, 12091498.
- All-Trans-Retinoate <-> 9-Cis-Retinoate in the cytosol. RE2658, no gene assigned. PMID 9647871.
- 9-Cis-Retinoate <-> 9,13-Cis-Retinoate in the cytosol. RE1907 (EC 1.1.1.184), no gene assigned. PMID 9380738.
- 2 Oxygen + 2 H+ + 2 NADPH + 9-Cis-Retinoate -> 3 H2O + 2 NADP+ + 4-Oxo-9-Cis-Retinoate in the cytosol. RE1941 (EC 3.1.2.2), no gene assigned. PMID 10823918, 12091498.
- Uridine-5'-Diphosphate-Glucuronate + 4-Oxo-9-Cis-Retinoate -> Uridine Diphosphate + 4-Oxo-9-Cis-Retinoyl-Beta-Glucuronide in the cytosol. Glucuronosyltransferase (EC 2.4.1.17), encoded by UGT1A1. PMID 8295481.
- H+ + NADPH + 4-Oxo-9-Cis-Retinoate <-> NADP+ + 9-Cis-4-Oxo-13,14-Dihydro-Retinoate in the cytosol. RE2252 (EC 2.1.1.6), no gene assigned. PMID 12117568.
- Uridine-5'-Diphosphate-Glucuronate + 9-Cis-Retinoate -> Uridine Diphosphate + 9-Cis-Retinoyl-Beta-D-Glucuronide in the cytosol. Glucuronosyltransferase (EC 2.4.1.17), encoded by UGT1A1. PMID 8295481.
- Oxygen + H+ + NADPH + All-Trans-Retinoate -> H2O + NADP+ + 4-Hydroxy-All-Trans-Retinoate in the cytosol. HMR_6700 (EC 1.14.-.-), encoded by CYP26A1.
- Oxygen + H+ + NADPH + 4-Hydroxy-All-Trans-Retinoate -> 2 H2O + NADP+ + 4-Oxo-All-Trans-Retinoate in the cytosol. HMR_6702 (EC 1.14.-.-), encoded by CYP26B1.
- Uridine-5'-Diphosphate-Glucuronate + 4-Hydroxy-All-Trans-Retinoate -> H+ + Uridine Diphosphate + Rac-4-Hydroxy-4-O-(Beta-D-Glucuronide)-All-Trans-Retinoate in the cytosol. Glucuronosyltransferase (EC 2.4.1.17), encoded by UGT2B10 or UGT2A3 or UGT2B28 or UGT3A1 or UGT2B4 or UGT1A6 or UGT3A2 or UGT2B7 or UGT2A1 or UGT2B15 or UGT2B17 or UGT2B11 or UGT1A5 or UGT1A9 or UGT1A1 or UGT1A8 or UGT1A10 or UGT1A3 or UGT1A7 or UGT1A4.
- H2O + NADP+ + Retinal -> 2 H+ + NADPH + All-Trans-Retinoate in the cytosol. Retinal Dehydrogenase (NADPH) (EC 1.2.3.1), no gene assigned. PMID 1503811.
- Retinal <-> 11-Cis-Retinal in the cytosol. Retinal Isomerase (11-Cis) (EC 5.2.1.3), no gene assigned. PMID 1503811.
- NAD+ + 11-Cis-Retinol <-> H+ + NADH + 11-Cis-Retinal in the cytosol. Retinol Dehydrogenase (11-Cis, NADH) (EC 1.1.1.105), encoded by RDH5. PMID 12226107, 1503811, 7836368.
- Oxygen + H+ + NADPH + 11-Cis-Retinal -> H2O + NADP+ + 4-Oh-9-Cis-Retinal in the cytosol. RE1905 (EC 2.5.1.18), no gene assigned. PMID 9647871.
- Oxygen + NADPH + 4-Oh-9-Cis-Retinal -> H2O + H+ + NADP+ + 4-Oxo-9-Cis-Retinal in the cytosol. Unspecific Monooxygenase (EC 1.14.14.1), encoded by CYP1A2.
- Retinal <-> All-Trans-Retinal in the cytosol. Retinal Isomerase (9-Cis) (EC 5.2.1.3), no gene assigned. PMID 1503811.
- NAD+ + 9-Cis-Retinol <-> H+ + NADH + All-Trans-Retinal in the cytosol. Retinol Dehydrogenase (9-Cis, NADH) (EC 1.1.1.105), encoded by RDH5. PMID 12226107, 1503811, 7836368, 9115228.
- Oxygen + H+ + NADPH + All-Trans-Retinal -> H2O + NADP+ + 4-Oh-Retinal in the cytosol. RE1906 (EC 2.5.1.18), no gene assigned. PMID 9647871.
- Oxygen + H+ + NADPH + All-Trans-Retinal -> H2O + NADP+ + 4-Oh-9-Cis-Retinal in the cytosol. Unspecific Monooxygenase (EC 1.14.14.1), encoded by CYP1A2. PMID 9647871.
- NAD+ + Retinol <-> H+ + NADH + Retinal in the cytosol. Retinol Dehydrogenase (All-Trans) (EC 1.1.1.105), encoded by RDH5 or RDH16. PMID 10329026, 12226107, 12534290, 1503811.
- Oxygen + H+ + NADPH + Retinal -> H2O + NADP+ + 4-Oh-Retinal in the cytosol. Unspecific Monooxygenase (EC 1.14.14.1), encoded by CYP1A2. PMID 9647871.
- H2O + H+ + N-Retinylidene-Alpha-Phosphatidylethanolamine <-> Retinal + Phosphatidylethanolamine in the cytosol. HMR_6690 (EC 3.6.1.15), no gene assigned.
- H2O + Dihydro-A2PE <-> H+ + Retinal + N-Retinylidene-Alpha-Phosphatidylethanolamine in the cytosol. HMR_6691 (EC 4.1.1.17), no gene assigned.
- 13-Cis-Retinal <-> Retinal in the cytosol. HMR 6672 (EC 5.1.3.2), no gene assigned. PMID 9647871.
- H2O + Fatty Acid 9-Cis-Retinol -> H+ + 9-Cis-Retinol + R Total 2 Position in the extracellular space. Retinyl Ester Hydrolase (9-Cis), Extracellular (EC 2.7.1.47), no gene assigned. PMID 1503811.
- H2O + Fatty Acid 11-Cis-Retinol -> H+ + 11-Cis-Retinol + R Total 2 Position in the extracellular space. Retinyl Ester Hydrolase (11-Cis), Extracellular (EC 1.1.1.105), no gene assigned. PMID 1503811.
- H2O + Fatty Acid Retinol -> H+ + Retinol + R Total 2 Position in the extracellular space. Retinyl Ester Hydrolase, Extracellular (EC 1.1.1.105), no gene assigned. PMID 1503811.
- Oxygen + H+ + NADPH + Retinol -> H2O + NADP+ + 4-Hydroxyvitamin A1 in the endoplasmic reticulum. RE1938 (EC 3.1.2.2), encoded by CYP26B1. PMID 9581846.
- Uridine-5'-Diphosphate-Glucuronate + Rac-5,6-Epoxy-Retinoate -> Uridine Diphosphate + Rac-5,6-Epoxy-Retinoyl-Beta-D-Glucuronide in the cytosol. Glucuronosyltransferase (EC 2.4.1.17), encoded by UGT1A1. PMID 10702251.
- Uridine-5'-Diphosphate-Glucuronate + Rac-5,6-Epoxy-Retinoate -> Uridine Diphosphate + Rac-5,6-Epoxy-Retinoyl-Beta-D-Glucuronide in the endoplasmic reticulum. Glucuronosyltransferase (EC 2.4.1.17), encoded by UGT1A9 or UGT2B11 or UGT2B17 or UGT2B4 or UGT2B7 or UGT1A6 or UGT1A4 or UGT1A3 or UGT1A5 or UGT2B10 or UGT2B15 or UGT2B28 or UGT1A7 or UGT1A10 or UGT1A1. PMID 10702251.
- Uridine-5'-Diphosphate-Glucuronate + 4-Hydroxy-All-Trans-Retinyl Acetate -> H+ + Uridine Diphosphate + Rac-4-Hydroxy-4-O-(Beta-D-Glucuronide)-All-Trans-Retinyl Acetate in the cytosol. Glucuronosyltransferase (EC 2.4.1.17), encoded by UGT1A1. PMID 10702251.
- Uridine-5'-Diphosphate-Glucuronate + 4-Hydroxy-All-Trans-Retinyl Acetate -> H+ + Uridine Diphosphate + Rac-4-Hydroxy-4-O-(Beta-D-Glucuronide)-All-Trans-Retinyl Acetate in the endoplasmic reticulum. Glucuronosyltransferase (EC 2.4.1.17), encoded by UGT1A9 or UGT2B11 or UGT2B17 or UGT2B4 or UGT2B7 or UGT1A6 or UGT1A4 or UGT1A3 or UGT1A5 or UGT2B10 or UGT2B15 or UGT2B28 or UGT1A7 or UGT1A10 or UGT1A1. PMID 10702251.
- H2O + 2 NAD+ + Vitamin A2 <-> 3 H+ + 2 NADH + All-Trans-3,4-Didehydroretinoate in the cytosol. RE2152 (EC 1.14.99.1), no gene assigned. PMID 9647871.
- 13,14-Epoxy-Retinol <-> 14-Hydroxy-4,14-Retro-Retinol in the cytosol. RE2250 (EC 2.1.1.6), no gene assigned. PMID 9647871.
- H2O + 13,14-Epoxy-Retinol <-> 13,14-Dihydroxy-Retinol in the cytosol. RE2452, no gene assigned. PMID 7642543.
- NADP+ + Retinol -> H+ + NADPH + Retinal in the endoplasmic reticulum. NADP-Retinol Dehydrogenase (EC 1.1.1.300), encoded by RDH11 or DHRS9 or RDH8 or RDH10 or RDH12 or DHRS3. KEGG R08379.
- Oxygen + H+ + NADPH + Retinal -> H2O + NADP+ + 4-Oh-Retinal in the endoplasmic reticulum. RE1906 (EC 1.1.1.184), encoded by CYP1A2. PMID 9647871.
- Retinal <-> All-Trans-Retinal in the endoplasmic reticulum. RE2651 (EC 2.5.1.18), no gene assigned. PMID 9647871.
- H2O + NAD+ + All-Trans-Retinal <-> 2 H+ + NADH + 9-Cis-Retinoate in the endoplasmic reticulum. Retinal Dehydrogenase (EC 1.2.1.36), no gene assigned. PMID 10559215, 11007799, 11279029.
- 2 Oxygen + 2 H+ + 2 NADPH + 9-Cis-Retinoate -> 3 H2O + 2 NADP+ + 4-Oxo-9-Cis-Retinoate in the endoplasmic reticulum. RE1941 (EC 3.1.2.2), encoded by CYP26B1. PMID 10823918, 12091498.
- Uridine-5'-Diphosphate-Glucuronate + 4-Oxo-9-Cis-Retinoate -> Uridine Diphosphate + 4-Oxo-9-Cis-Retinoyl-Beta-Glucuronide in the endoplasmic reticulum. Glucuronosyltransferase (EC 2.4.1.17), encoded by UGT1A9 or UGT2B11 or UGT2B17 or UGT2B4 or UGT2B7 or UGT1A6 or UGT1A4 or UGT1A3 or UGT1A5 or UGT2B10 or UGT2B15 or UGT2B28 or UGT1A7 or UGT1A10 or UGT1A1. PMID 8295481.
- Uridine-5'-Diphosphate-Glucuronate + 9-Cis-Retinoate -> Uridine Diphosphate + 9-Cis-Retinoyl-Beta-D-Glucuronide in the endoplasmic reticulum. Glucuronosyltransferase (EC 2.4.1.17), encoded by UGT1A9 or UGT2B11 or UGT2B17 or UGT2B4 or UGT2B7 or UGT1A6 or UGT1A4 or UGT1A3 or UGT1A5 or UGT2B10 or UGT2B15 or UGT2B28 or UGT1A7 or UGT1A10 or UGT1A1. PMID 8295481.
- All-Trans-Retinoate <-> 9-Cis-Retinoate in the endoplasmic reticulum. RE2658 (EC 3.2.1.31), no gene assigned. PMID 9647871.
- Oxygen + H+ + NADPH + All-Trans-Retinal -> H2O + NADP+ + 4-Oh-9-Cis-Retinal in the endoplasmic reticulum. RE1905 (EC 2.5.1.18), encoded by CYP1A2. PMID 9647871.
- Oxygen + NADPH + 4-Oh-9-Cis-Retinal -> H2O + H+ + NADP+ + 4-Oxo-9-Cis-Retinal in the endoplasmic reticulum. Unspecific Monooxygenase (EC 1.14.14.1), encoded by CYP1A2.
- Retinal <-> 13-Cis-Retinal in the endoplasmic reticulum. RE2655 (EC 1.6.5.5), no gene assigned. PMID 9647871.
- H2O + NAD+ + 13-Cis-Retinal <-> 2 H+ + NADH + 13-Cis-Retinoate in the endoplasmic reticulum. Retinal Dehydrogenase (EC 1.2.1.36), no gene assigned. PMID 10559215, 11007799.
- 13-Cis-Retinoate + Uridine-5'-Diphosphate-Glucuronate -> Uridine Diphosphate + 13-Cis-Retinoyl Glucuronide in the endoplasmic reticulum. UDP-Glucuronosyltransferase 1-10 Precursor, Microsomal (13-Cis) (EC 2.4.1.17), encoded by UGT1A8 or UGT1A10 or UGT1A9 or UGT2B11 or UGT2B17 or UGT2B4 or UGT1A6 or UGT1A4 or UGT1A3 or UGT1A5 or UGT2B10 or UGT2B15 or UGT2B28 or UGT1A7 or UGT1A1. PMID 14704335, 1503811.
- 2 Oxygen + 2 H+ + 2 NADPH + 13-Cis-Retinoate -> 3 H2O + 2 NADP+ + 4-Oxo-13-Cis-Retinoate in the endoplasmic reticulum. RE1942 (EC 2.3.1.154), encoded by CYP26B1. PMID 10823918, 12091498.
- All-Trans-Retinoate <-> 13-Cis-Retinoate in the endoplasmic reticulum. RE2659 (EC 3.2.1.31), no gene assigned. PMID 9647871.
- Oxygen + H+ + NADPH + 13-Cis-Retinoate -> H2O + NADP+ + 4-Oxo-13-Cis-Retinoate in the endoplasmic reticulum. HMR_6682 (EC 1.14.-.-), encoded by CYP26B1. PMID 12091498, 10823918.
- Oxygen + H+ + NADPH + 13-Cis-Retinoate -> H2O + NADP+ + 5,6-Epoxy-13-Cis-Retinoate in the endoplasmic reticulum. HMR_6684 (EC 1.14.-.-), encoded by CYP26B1. PMID 11221542.
- Uridine-5'-Diphosphate-Glucuronate + 5,6-Epoxy-13-Cis-Retinoate -> Uridine Diphosphate + Rac-5,6-Epoxy-Retinoyl-Beta-D-Glucuronide in the endoplasmic reticulum. Glucuronosyltransferase (EC 2.4.1.17), encoded by UGT2B10 or UGT2A3 or UGT2B28 or UGT3A1 or UGT2B4 or UGT1A6 or UGT3A2 or UGT2B7 or UGT2A1 or UGT2B15 or UGT2B17 or UGT2B11 or UGT1A5 or UGT1A9 or UGT1A1 or UGT1A8 or UGT1A10 or UGT1A3 or UGT1A7 or UGT1A4. PMID 10702251.
- Oxygen + H+ + NADPH + 13-Cis-Retinal -> H2O + NADP+ + 4-Oh-13-Cis-Retinal in the endoplasmic reticulum. RE1904 (EC 2.5.1.18), encoded by CYP26A1. PMID 9647871.
- H2O + NAD+ + 13-Cis-Retinal <-> 2 H+ + NADH + All-Trans-Retinoate in the endoplasmic reticulum. Retinal Dehydrogenase (EC 1.2.1.36), no gene assigned. PMID 10559215.
- All-Trans-Retinoate + Uridine-5'-Diphosphate-Glucuronate -> Uridine Diphosphate + Retinoyl Glucuronide in the endoplasmic reticulum. UDP-Glucuronosyltransferase 1-10 Precursor, Microsomal (EC 2.4.1.17), encoded by UGT1A10 or UGT1A8. PMID 15117964, 9295054.
- Oxygen + H+ + NADPH + All-Trans-Retinoate -> H2O + NADP+ + 18-Hydroxy-All-Trans-Retinoate in the endoplasmic reticulum. RE1943 (EC 2.3.1.65), encoded by CYP26B1. PMID 10823918, 12091498.
- Oxygen + H+ + NADPH + All-Trans-Retinoate -> H2O + NADP+ + 4-Hydroxy-All-Trans-Retinoate in the endoplasmic reticulum. HMR_6701 (EC 1.14.-.-), encoded by CYP26A1.
- Oxygen + NADPH + 4-Hydroxy-All-Trans-Retinoate -> H2O + H+ + NADP+ + 4-Oxo-All-Trans-Retinoate in the endoplasmic reticulum. HMR_6703 (EC 1.14.-.-), encoded by CYP26B1.
- Uridine-5'-Diphosphate-Glucuronate + 4-Hydroxy-All-Trans-Retinoate -> H+ + Uridine Diphosphate + Rac-4-Hydroxy-4-O-(Beta-D-Glucuronide)-All-Trans-Retinoate in the endoplasmic reticulum. Glucuronosyltransferase (EC 2.4.1.17), encoded by UGT2B10 or UGT2A3 or UGT2B28 or UGT3A1 or UGT2B4 or UGT1A6 or UGT3A2 or UGT2B7 or UGT2A1 or UGT2B15 or UGT2B17 or UGT2B11 or UGT1A5 or UGT1A9 or UGT1A1 or UGT1A8 or UGT1A10 or UGT1A3 or UGT1A7 or UGT1A4.
- H2O + NAD+ + Retinal -> 2 H+ + NADH + All-Trans-Retinoate in the endoplasmic reticulum. Retinal:NAD+ Oxidoreductase (EC 1.2.1.36), encoded by ALDH1A2 or ALDH1A1. KEGG R02123.
- NAD+ + Retinol -> H+ + NADH + Retinal in the endoplasmic reticulum. Alcohol Dehydrogenase (EC 1.1.1.1, 1.1.1.105), encoded by HSD17B6 or RDH5 or ADHFE1 or SDR16C5 or ADH6 or ADH1A or ADH7 or ADH1B or ADH5 or ADH4 or ADH1C. KEGG R02124.
- 2 H+ + FAD + Dihydro-A2PE <-> FADH2 + N-Retinylidene-N-Retinyl-Alpha-Phosphatidylethanolamine in the cytosol. HMR_6692 (EC 1.11.1.6), no gene assigned.
- H2O + N-Retinylidene-N-Retinyl-Alpha-Phosphatidylethanolamine <-> N-Retinylidene-N-Retinylethanolamine + Phosphatidate-Ld-Pe-Pool in the cytosol. HMR_6693 (EC 1.13.11.6), no gene assigned.
- N-Retinylidene-N-Retinylethanolamine <-> Iso-A2E(13-Cis) in the cytosol. RE2138, no gene assigned. PMID 10852960, 11756445.
- N-Retinylidene-N-Retinylethanolamine <-> Iso-A2E(11-Cis) in the cytosol. RE2139, no gene assigned. PMID 10852960, 11756445.
- N-Retinylidene-N-Retinylethanolamine <-> Iso-A2E(9-Cis) in the cytosol. RE2140, no gene assigned. PMID 10852960, 11756445.
- N-Retinylidene-N-Retinylethanolamine <-> Iso-A2E(9,13-Di-Cis) in the cytosol. RE2141 (EC 2.3.1.1), no gene assigned. PMID 10852960, 11756445.
- N-Retinylidene-N-Retinylethanolamine <-> Iso-A2E(9-Cis) in the cytosol. RE2202, no gene assigned. PMID 10852960, 11756445.
- N-Retinylidene-N-Retinylethanolamine <-> Iso-A2E(11-Cis) in the cytosol. RE2203, no gene assigned. PMID 10852960, 11756445.
- Phosphatidylcholine + Retinol -> 1-Acyl-Sn-Glycero-3-Phosphocholine + Fatty Acid Retinol in the cytosol. Lecithin Retinol Acyltransferase, encoded by LRAT. PMID 14596594, 1503811, 15474300.
- H2O + Fatty Acid Retinol -> H+ + R Total 2 Position + Retinol in the cytosol. Retinyl Ester Hydrolase, encoded by PNPLA4. PMID 1503811, 15955102.
- NADP+ + Retinol -> H+ + NADPH + Retinal in the cytosol. Retinol Dehydrogenase (All-Trans, NADPH) (EC 1.1.1.105), encoded by RDH10 or RDH13 or RDH12 or RDH11 or SDR16C5 or RDH14 or RDH8. PMID 12226107, 12372410, 12407145, 1503811, 15258582, 15322982.
- R Total 2 Coenzyme A + Retinol -> CoA + Fatty Acid Retinol in the cytosol. Retinol Acyltransferase (EC 2.3.1.76), no gene assigned. PMID 1503811.
- Retinol <-> 11-Cis-Retinol in the cytosol. Retinol Isomerase (11-Cis) (EC 5.2.1.7), no gene assigned. PMID 1503811.
- Phosphatidylcholine + 11-Cis-Retinol -> 1-Acyl-Sn-Glycero-3-Phosphocholine + Fatty Acid 11-Cis-Retinol in the cytosol. Lecithin Retinol Acyltransferase (11-Cis) (EC 1.14.14.1), no gene assigned. PMID 1503811.
- H2O + Fatty Acid 11-Cis-Retinol -> H+ + R Total 2 Position + 11-Cis-Retinol in the cytosol. Retinyl Ester Hydrolase (11-Cis), no gene assigned. PMID 1503811.
- NADP+ + 11-Cis-Retinol -> H+ + NADPH + 11-Cis-Retinal in the cytosol. Retinol Dehydrogenase (11-Cis, NADPH) (EC 1.1.1.105), encoded by RDH13 or RDH12 or RDH11 or RDH14 or SDR16C5. PMID 12226107, 12372410, 1503811, 15258582, 15322982.
- Phosphatidylcholine + 11-Cis-Retinol -> 2-Acyl-Sn-Glycero-3-Phosphocholine + 11-Cis-Retinyl-Palmitate in the cytosol. Phosphatidylcholine-Retinol O-Acyltransferase (EC 2.3.1.135, 2.3.1.75), encoded by DGAT2 or RBP2 or RBP1 or LRAT or AWAT2 or DGAT1 or AWAT1. KEGG R08389.
- Palmitoyl Coenzyme A (N-C16:0 Coenzyme A) + 11-Cis-Retinol <-> CoA + 11-Cis-Retinyl-Palmitate in the cytosol. Long-Chain-Alcohol O-Fatty-Acyltransferase (EC 2.3.1.75, 2.3.1.76, 2.3.1.135), encoded by DGAT2 or AWAT2 or DGAT1 or LRAT or AWAT1. KEGG R08381.
- Retinol <-> 9-Cis-Retinol in the cytosol. Retinol Isomerase (9-Cis) (EC 5.2.1.7), no gene assigned. PMID 1503811.
- Phosphatidylcholine + 9-Cis-Retinol -> 1-Acyl-Sn-Glycero-3-Phosphocholine + Fatty Acid 9-Cis-Retinol in the cytosol. Lecithin Retinol Acyltransferase (9-Cis) (EC 5.4.99.7), no gene assigned. PMID 1503811.
- H2O + Fatty Acid 9-Cis-Retinol -> H+ + R Total 2 Position + 9-Cis-Retinol in the cytosol. Retinyl Ester Hydrolase (9-Cis), no gene assigned. PMID 1503811.
- NADP+ + 9-Cis-Retinol -> H+ + NADPH + All-Trans-Retinal in the cytosol. Retinol Dehydrogenase (9-Cis, NADPH) (EC 1.1.1.105), encoded by SDR16C5 or RDH13 or RDH12 or RDH11 or RDH14 or RDH8. PMID 12226107, 12372410, 12435598, 1503811, 15258582, 15322982.
- Retinol <-> 13-Cis-Retinol in the cytosol. Retinol Isomerase (13-Cis) (EC 5.2.1.7), no gene assigned. PMID 11606944.
- NAD+ + 13-Cis-Retinol <-> H+ + NADH + 13-Cis-Retinal in the cytosol. Retinol Dehydrogenase (13-Cis, NADH) (EC 1.1.1.105), encoded by RDH5. PMID 9115228.
- H2O + NAD+ + 13-Cis-Retinal -> 2 H+ + NADH + 13-Cis-Retinoate in the cytosol. Retinal Dehydrogenase, no gene assigned. PMID 11606944.
- H2O + NADP+ + 13-Cis-Retinal -> 2 H+ + NADPH + 13-Cis-Retinoate in the cytosol. Retinal Dehydrogenase (NADPH), no gene assigned. PMID 11606944.
- Oxygen + H+ + NADPH + 13-Cis-Retinal -> H2O + NADP+ + 4-Oh-13-Cis-Retinal in the cytosol. RE1904 (EC 2.5.1.18), no gene assigned. PMID 9647871.
- Oxygen + H+ + NADPH + Retinol -> H2O + NADP+ + 4-Hydroxyvitamin A1 in the cytosol. RE1938 (EC 3.1.2.2), no gene assigned. PMID 9581846.
- Retinol <-> H2O + Anhydroretinol in the cytosol. RE2251 (EC 2.1.1.6), no gene assigned. PMID 9581846.
- Oxygen + NADPH + Retinol -> H2O + H+ + NADP+ + 4-Oxoretinol in the cytosol. HMR_6634 (EC 1.14.-.-), encoded by CYP26A1.
- H+ + Phosphatidylcholine + Retinol -> 2-Acyl-Sn-Glycero-3-Phosphocholine + Retinyl Ester in the cytosol. Phosphatidylcholine-Retinol O-Acyltransferase (EC 2.3.1.135, 2.3.1.75), encoded by DGAT2 or RBP2 or RBP1 or LRAT or AWAT2 or DGAT1 or AWAT1. KEGG R08387.
- H2O + Retinyl Ester -> Retinol + Fatty Acid 11-Cis-Retinol in the cytosol. Carboxylesterase (EC 3.1.1.1, 3.1.1.3), encoded by PNPLA4 or LIPE or PNPLA3 or LIPG or AADAC or DAGLA or RBP4 or CES5A or DAGLB or PNLIPRP2 or LIPC or CEL or CES3 or CES2 or PNLIP or PNPLA2 or LIPF or PNLIPRP1 or CES1 or PNLIPRP3.
- H2O + Retinyl Ester -> Fatty Acid 11-Cis-Retinol + 11-Cis-Retinol in the cytosol. All-Trans-Retinyl Ester Acylhydrolase, 11-Cis-Retinol Forming (EC 3.1.1.64), encoded by RPE65. KEGG R08388.

Subsystem: Vitamin A metabolism